NP_bin_29_pep (JianfengLiu1/Biohydrogen_GEMs_iMeta): Pyruvate metabolism
Organism: an organism or community that the file does not name
7 reactions and 5 genes.
The model file names no subsystems; reactions are grouped by the subsystem or pathway that their identifiers have in BiGG, VMH, KEGG or MetaCyc, so a group may be only a fragment of its pathway.

reaction | equation | compartment | EC | gene rule | PMID
Acetaldehyde dehydrogenase (acetylating) | Acetaldehyde + CoA + NAD+ <-> Acetyl-CoA + H+ + NADH | cytosol | 1.2.1.10 | NP_bin_29_GM000840 | -
Acetate kinase | Acetate + ATP <-> Acetyl phosphate + ADP | cytosol | 2.7.2.1, 2.7.2.15 | NP_bin_29_GM001012 | -
Sodium transport out via ABC system | ATP [cytosol] + H2O [cytosol] + Sodium [cytosol] -> ADP [cytosol] + H+ [cytosol] + Sodium [extracellular space] + Phosphate [cytosol] | several | 3.6.3.15, 3.6.3.7 | NP_bin_29_GM000142 | -
Oxaloacetate decarboxylase | H+ + Oxaloacetate -> CO2 + Pyruvate | cytosol | 1.1.1.38, 1.1.1.40, 4.1.1.3 | NP_bin_29_GM000250 | -
D-lactate dehydrogenase | D-Lactate + NAD+ <-> H+ + NADH + Pyruvate | cytosol | 1.1.1.28 | - | -
MLG | Reduced glutathione + H+ + Methylglyoxal -> S-lactoyl-glutathione | cytosol | - | - | -
SLGH | H2O + S-lactoyl-glutathione -> Reduced glutathione + 2 H+ + D-Lactate | cytosol | - | NP_bin_29_GM000769 | -